Pathway: Glyoxylate and dicarboxylate metabolism - Riemerella anatipestifer RA-CH-2
KEGG pathway rae00630
Organism: Riemerella anatipestifer RA-CH-2 (Prokaryotes > Bacteria > Bacteroidota > Riemerella)
Derived from the reference map by orthology, which does not show that the pathway is active here.
Class: Metabolism > Carbohydrate metabolism

Glyoxylate cycle (module M00012, partly present):
Step 1: Acetyl-CoA + Oxaloacetate <=> Citrate. Citrate + CoA <=> Acetyl-CoA + H2O + Oxaloacetate (R00351, EC 2.3.3.1). Catalysed by citrate synthase: G148_0743.
Step 2: Citrate <=> cis-Aconitate. Citrate <=> cis-Aconitate + H2O (R01325, EC 4.2.1.3). Catalysed by aconitate hydratase A / 2-methylisocitrate dehydratase: G148_1786.
Step 3: cis-Aconitate <=> Isocitrate. Isocitrate <=> cis-Aconitate + H2O (R01900, EC 4.2.1.3). Catalysed by aconitate hydratase A / 2-methylisocitrate dehydratase: G148_1786.
Step 4: Isocitrate => Glyoxylate. Reaction R00479. No gene is listed for this step.
Step 5: Acetyl-CoA + Glyoxylate => (S)-Malate. Reaction R00472 or R00473 then R10612. No gene is listed for this step.
Step 6: (S)-Malate <=> Oxaloacetate. (S)-Malate + NAD+ <=> Oxaloacetate + NADH + H+ (R00342, EC 1.1.1.37). Catalysed by malate dehydrogenase: G148_0992.

Further reactions:
* Acetyl-CoA => Acetoacetyl-CoA. 2 Acetyl-CoA <=> CoA + Acetoacetyl-CoA (R00238, EC 2.3.1.9). Catalysed by acetyl-CoA C-acetyltransferase: G148_0925.
* Hydrogen peroxide => Oxygen. 2 Hydrogen peroxide <=> Oxygen + 2 H2O (R00009, EC 1.11.1.6). Catalysed by catalase: G148_0128, G148_1592.
* Glycine => L-Serine. 5,10-Methylenetetrahydrofolate + Glycine + H2O <=> Tetrahydrofolate + L-Serine (R00945, EC 2.1.2.1). Catalysed by glycine hydroxymethyltransferase: G148_0860.
* Glycine => Ammonia. Glycine + Tetrahydrofolate + NAD+ <=> 5,10-Methylenetetrahydrofolate + Ammonia + CO2 + NADH + H+ (R01221, EC 1.4.1.27). Catalysed by glycine cleavage system P protein (glycine dehydrogenase): G148_0913; dihydrolipoyl dehydrogenase: G148_0953, G148_1144; glycine cleavage system T protein (aminomethyltransferase): G148_1466; glycine cleavage system H protein: G148_0020.
* L-Glutamate => L-Glutamine. ATP + L-Glutamate + Ammonia <=> ADP + Orthophosphate + L-Glutamine (R00253, EC 6.3.1.2). Catalysed by glutamine synthetase: G148_0327.
* Acetate => Acetyl-CoA. ATP + Acetate + CoA <=> AMP + Diphosphate + Acetyl-CoA (R00235, EC 6.2.1.1). Catalysed by acetyl-CoA synthetase: G148_1318.

Compounds on the reference map, across all species:
Oxygen; CO2; Ammonia; Pyruvate; Acetyl-CoA; L-Glutamate; 2-Oxoglutarate; Hydrogen peroxide; Acetate; Oxaloacetate; Glycine; Succinate; Glyoxylate; L-Aspartate; Formate; L-Glutamine; L-Serine; Succinyl-CoA; Propanoyl-CoA; Glycerone phosphate; Butanoyl-CoA; (S)-Malate; Citrate; Glycolate; Hydroxypyruvate; 3-Phospho-D-glycerate; Oxalate; D-Glycerate; Glycolaldehyde; Isocitrate; Oxalyl-CoA; Acetoacetyl-CoA; cis-Aconitate; meso-Tartaric acid; 2-Phospho-D-glycerate; (S)-Methylmalonyl-CoA; Formyl-CoA; Crotonoyl-CoA; Pentanoyl-CoA; (R,R)-Tartaric acid; Dihydroxyfumarate; 2-Phosphoglycolate; 4-Hydroxy-2-oxoglutarate; 2-Hydroxy-3-oxopropanoate; D-Ribulose 1,5-bisphosphate; (R)-Methylmalonyl-CoA; Ethylene glycol; Mesaconate; 3-Ethylmalate; 3-Oxalomalate; 3-Propylmalate; Formyl phosphate; 2-Hydroxy-3-oxoadipate; 2-Hydroxy-3-oxosuccinate; trans-2,3-Epoxysuccinate; (R)-3-Hydroxybutanoyl-CoA; L-threo-3-Methylaspartate; L-Malyl-CoA; Iminoaspartate; L-erythro-3-Methylmalyl-CoA; 2-Methylfumaryl-CoA; N-Formylderivatives; (2S)-Ethylmalonyl-CoA; (2S)-Methylsuccinyl-CoA; D-erythro-3-Hydroxyaspartate; (2R)-Ethylmalonyl-CoA; D-Ribulose 1-phosphate

Modules complete in this genome:
* Glycine cleavage system (M00621)

Related pathways:
* Glycolysis / Gluconeogenesis; Citrate cycle (TCA cycle); Pentose phosphate pathway; Ascorbate and aldarate metabolism; Fatty acid degradation; Purine metabolism; Alanine, aspartate and glutamate metabolism; Glycine, serine and threonine metabolism; Cysteine and methionine metabolism; Pyruvate metabolism; Carbon fixation by Calvin cycle; Vitamin B6 metabolism; Nitrogen metabolism
